Model Exported from COBRA Toolbox (emilpaulitz/PCM): Reactions with no subsystem (part 3 of 3)
Organism: an organism or community that the file does not name
708 reactions and 561 genes.

392. usage_prot_G01161
   prot_pool -> prot_G01161  (chloroplast)
   Genes: ATZin9_4G43730

393. usage_prot_G01166
   prot_pool -> prot_G01166  (chloroplast)
   Genes: ATZin9_4G46980

394. usage_prot_G01178
   prot_pool -> prot_G01178  (chloroplast)
   Genes: ATZin9_4G38040

395. usage_prot_G01187
   prot_pool -> prot_G01187  (chloroplast)
   Genes: ATZin9_4G26350

396. usage_prot_G01194
   prot_pool -> prot_G01194  (chloroplast)
   Genes: ATZin9_4G23390

397. usage_prot_G01197
   prot_pool -> prot_G01197  (chloroplast)
   Genes: ATZin9_4G33110

398. usage_prot_G01208
   prot_pool -> prot_G01208  (chloroplast)
   Genes: ATZin9_5G64330

399. usage_prot_G01210
   prot_pool -> prot_G01210  (chloroplast)
   Genes: ATZin9_5G53250

400. usage_prot_G01222
   prot_pool -> prot_G01222  (chloroplast)
   Genes: ATZin9_5G25600

401. usage_prot_G01223
   prot_pool -> prot_G01223  (chloroplast)
   Genes: ATZin9_5G21120

402. usage_prot_G01227
   prot_pool -> prot_G01227  (chloroplast)
   Genes: ATZin9_5G65200

403. usage_prot_G01237
   prot_pool -> prot_G01237  (chloroplast)
   Genes: ATZin9_5G24880

404. usage_prot_G01240
   prot_pool -> prot_G01240  (chloroplast)
   Genes: ATZin9_5G51410

405. usage_prot_G01244
   prot_pool -> prot_G01244  (chloroplast)
   Genes: ATZin9_5G55340

406. usage_prot_G01245
   prot_pool -> prot_G01245  (chloroplast)
   Genes: ATZin9_5G35620

407. usage_prot_G01247
   prot_pool -> prot_G01247  (chloroplast)
   Genes: ATZin9_5G42630

408. usage_prot_G01248
   prot_pool -> prot_G01248  (chloroplast)
   Genes: ATZin9_5G13420

409. usage_prot_G01253
   prot_pool -> prot_G01253  (chloroplast)
   Genes: ATZin9_5G31090

410. usage_prot_G01260
   prot_pool -> prot_G01260  (chloroplast)
   Genes: ATZin9_5G50290

411. usage_prot_G01265
   prot_pool -> prot_G01265  (chloroplast)
   Genes: ATZin9_5G35300

412. usage_prot_G01284
   prot_pool -> prot_G01284  (chloroplast)
   Genes: ATZin9_5G45040

413. usage_prot_G01288
   prot_pool -> prot_G01288  (chloroplast)
   Genes: ATZin9_5G41530

414. usage_prot_G01301
   prot_pool -> prot_G01301  (chloroplast)
   Genes: ATZin9_5G44690

415. usage_prot_G01314
   prot_pool -> prot_G01314  (chloroplast)
   Genes: ATZin9_5G35760

416. usage_prot_G01316
   prot_pool -> prot_G01316  (chloroplast)
   Genes: ATZin9_5G36290

417. usage_prot_G01322
   prot_pool -> prot_G01322  (chloroplast)
   Genes: ATZin9_5G23940

418. usage_prot_G01327
   prot_pool -> prot_G01327  (chloroplast)
   Genes: ATZin9_5G62090

419. usage_prot_G01342
   prot_pool -> prot_G01342  (chloroplast)
   Genes: ATZin9_5G23260

420. usage_prot_G01347
   prot_pool -> prot_G01347  (chloroplast)
   Genes: ATZin9_5G13700

421. usage_prot_G01351
   prot_pool -> prot_G01351  (chloroplast)
   Genes: ATZin9_5G64690

422. usage_prot_G01357
   prot_pool -> prot_G01357  (chloroplast)
   Genes: ATZin9_5G59600

423. usage_prot_G01359
   prot_pool -> prot_G01359  (chloroplast)
   Genes: ATZin9_5G48800

424. usage_prot_G01360
   prot_pool -> prot_G01360  (chloroplast)
   Genes: ATZin9_5G62950

425. usage_prot_G01361
   prot_pool -> prot_G01361  (chloroplast)
   Genes: ATZin9_5G26770

426. usage_prot_G01363
   prot_pool -> prot_G01363  (chloroplast)
   Genes: ATZin9_5G16980

427. usage_prot_G01365
   prot_pool -> prot_G01365  (chloroplast)
   Genes: ATZin9_5G61400

428. usage_prot_G01378
   prot_pool -> prot_G01378  (chloroplast)
   Genes: ATZin9_5G46980

429. usage_prot_G01387
   prot_pool -> prot_G01387  (chloroplast)
   Genes: ATZin9_5G14350

430. usage_prot_G01391
   prot_pool -> prot_G01391  (chloroplast)
   Genes: ATZin9_5G22570

431. usage_prot_G01393
   prot_pool -> prot_G01393  (chloroplast)
   Genes: ATZin9_5G20960

432. usage_prot_G01395
   prot_pool -> prot_G01395  (chloroplast)
   Genes: ATZin9_5G51920

433. usage_prot_G01406
   prot_pool -> prot_G01406  (chloroplast)
   Genes: ATZin9_5G30940

434. usage_prot_G01407
   prot_pool -> prot_G01407  (chloroplast)
   Genes: ATZin9_5G19190

435. usage_prot_G01408
   prot_pool -> prot_G01408  (chloroplast)
   Genes: ATZin9_5G29660

436. usage_prot_G01412
   prot_pool -> prot_G01412  (chloroplast)
   Genes: ATZin9_5G17460

437. usage_prot_G01413
   prot_pool -> prot_G01413  (chloroplast)
   Genes: ATZin9_5G24070

438. usage_prot_G01423
   prot_pool -> prot_G01423  (chloroplast)
   Genes: ATZin9_5G56570

439. usage_prot_G01424
   prot_pool -> prot_G01424  (chloroplast)
   Genes: ATZin9_5G59760

440. ATP:Sedoheptulose 7-phosphate 1-phosphotransferase, EC 2.7.1.11
   Adenosine 5-triphosphate + Sedoheptulose 7-phosphate + 0.0381256 prot_G01424 -> Adenosine 5-diphosphate + H+, proton + Sedoheptulose 1,7-bisphosphate  (chloroplast)
   Genes: ATZin9_5G59760

441. usage_prot_G01432
   prot_pool -> prot_G01432  (chloroplast)
   Genes: ATZin9_5G51060

442. usage_prot_G01433
   prot_pool -> prot_G01433  (chloroplast)
   Genes: ATZin9_5G26220

443. usage_prot_G01435
   prot_pool -> prot_G01435  (chloroplast)
   Genes: ATZin9_5G60920

444. usage_prot_G01442
   prot_pool -> prot_G01442  (chloroplast)
   Genes: ATZin9_5G21440

445. usage_prot_G01444
   prot_pool -> prot_G01444  (chloroplast)
   Genes: ATZin9_5G24110

446. usage_prot_G01446
   prot_pool -> prot_G01446  (chloroplast)
   Genes: ATZin9_5G12440

447. usage_prot_G01448
   prot_pool -> prot_G01448  (chloroplast)
   Genes: ATZin9_5G64570

448. usage_prot_G01454
   prot_pool -> prot_G01454  (chloroplast)
   Genes: ATZin9_5G18490

449. usage_prot_G01460
   prot_pool -> prot_G01460  (chloroplast)
   Genes: ATZin9_5G52680

450. usage_prot_G01463
   prot_pool -> prot_G01463  (chloroplast)
   Genes: ATZin9_5G20070

451. usage_prot_G01464
   prot_pool -> prot_G01464  (chloroplast)
   Genes: ATZin9_5G20950

452. usage_prot_G01479
   prot_pool -> prot_G01479  (chloroplast)
   Genes: ATZin9_5G14360

453. usage_prot_G01482
   prot_pool -> prot_G01482  (chloroplast)
   Genes: ATZin9_5G64260

454. usage_prot_G01491
   prot_pool -> prot_G01491  (chloroplast)
   Genes: ATZin9_5G10220

455. usage_prot_G01494
   prot_pool -> prot_G01494  (chloroplast)
   Genes: ATZin9_5G23930

456. usage_prot_G01497
   prot_pool -> prot_G01497  (chloroplast)
   Genes: ATZin9_5G42600

457. usage_prot_G01503
   prot_pool -> prot_G01503  (chloroplast)
   Genes: ATZin9_5G14740

458. usage_prot_G01508
   prot_pool -> prot_G01508  (chloroplast)
   Genes: ATZin9_5G56190

459. usage_prot_G01515
   prot_pool -> prot_G01515  (chloroplast)
   Genes: ATZin9_5G28390

460. usage_prot_G01517
   prot_pool -> prot_G01517  (chloroplast)
   Genes: ATZin9_5G29300

461. usage_prot_G01519
   prot_pool -> prot_G01519  (chloroplast)
   Genes: ATZin9_5G29640

462. usage_prot_G01521
   prot_pool -> prot_G01521  (chloroplast)
   Genes: ATZin9_5G17950

463. usage_prot_G01524
   prot_pool -> prot_G01524  (chloroplast)
   Genes: ATZin9_5G56640

464. usage_prot_G01525
   prot_pool -> prot_G01525  (chloroplast)
   Genes: ATZin9_5G37650

465. usage_prot_G01529
   prot_pool -> prot_G01529  (chloroplast)
   Genes: ATZin9_5G13010

466. usage_prot_G01538
   prot_pool -> prot_G01538  (chloroplast)
   Genes: ATZin9_5G35390

467. usage_prot_G01539
   prot_pool -> prot_G01539  (chloroplast)
   Genes: ATZin9_5G21240

468. usage_prot_G01549
   prot_pool -> prot_G01549  (chloroplast)
   Genes: ATZin9_5G37640

469. usage_prot_G01556
   prot_pool -> prot_G01556  (chloroplast)
   Genes: ATZin9_5G61620

470. usage_prot_G01560
   prot_pool -> prot_G01560  (chloroplast)
   Genes: ATZin9_5G62350

471. usage_prot_G01563
   prot_pool -> prot_G01563  (chloroplast)
   Genes: ATZin9_5G29650

472. usage_prot_G01564
   prot_pool -> prot_G01564  (chloroplast)
   Genes: ATZin9_CG10060

473. usage_prot_G01571
   prot_pool -> prot_G01571  (chloroplast)
   Genes: ATZin9_CG11530

474. usage_prot_G01575
   prot_pool -> prot_G01575  (chloroplast)
   Genes: ATZin9_CG10540

475. usage_prot_G01576
   prot_pool -> prot_G01576  (chloroplast)
   Genes: ATZin9_CG10260

476. usage_prot_G01581
   prot_pool -> prot_G01581  (chloroplast)
   Genes: ATZin9_CG10490

477. usage_prot_G01582
   prot_pool -> prot_G01582  (chloroplast)
   Genes: ATZin9_CG10440

478. usage_prot_G01584
   prot_pool -> prot_G01584  (chloroplast)
   Genes: ATZin9_CG11430

479. usage_prot_G01587
   prot_pool -> prot_G01587  (chloroplast)
   Genes: ATZin9_CG10660

480. usage_prot_G01588
   prot_pool -> prot_G01588  (chloroplast)
   Genes: ATZin9_CG10610

481. usage_prot_G01590
   prot_pool -> prot_G01590  (chloroplast)
   Genes: ATZin9_CG10590

482. usage_prot_G01595
   prot_pool -> prot_G01595  (chloroplast)
   Genes: ATZin9_CG11080

483. usage_prot_G01596
   prot_pool -> prot_G01596  (chloroplast)
   Genes: ATZin9_CG10750

484. usage_prot_G01597
   prot_pool -> prot_G01597  (chloroplast)
   Genes: ATZin9_CG11130

485. usage_prot_G01598
   prot_pool -> prot_G01598  (chloroplast)
   Genes: ATZin9_CG10140

486. usage_prot_G01604
   prot_pool -> prot_G01604  (chloroplast)
   Genes: ATZin9_CG10250

487. usage_prot_G01605
   prot_pool -> prot_G01605  (chloroplast)
   Genes: ATZin9_CG11120

488. usage_prot_G01606
   prot_pool -> prot_G01606  (chloroplast)
   Genes: ATZin9_CG10680

489. usage_prot_G01612
   prot_pool -> prot_G01612  (chloroplast)
   Genes: ATZin9_CG10050

490. usage_prot_G01613
   prot_pool -> prot_G01613  (chloroplast)
   Genes: ATZin9_CG10500

491. usage_prot_G01618
   prot_pool -> prot_G01618  (chloroplast)
   Genes: ATZin9_CG10570

492. usage_prot_G01624
   prot_pool -> prot_G01624  (chloroplast)
   Genes: ATZin9_CG10800

493. usage_prot_G01628
   prot_pool -> prot_G01628  (chloroplast)
   Genes: ATZin9_CG10870

494. usage_prot_G01629
   prot_pool -> prot_G01629  (chloroplast)
   Genes: ATZin9_CG11140

495. usage_prot_G01632
   prot_pool -> prot_G01632  (chloroplast)
   Genes: ATZin9_CG11440

496. usage_prot_G01635
   prot_pool -> prot_G01635  (chloroplast)
   Genes: ATZin9_CG10280

497. usage_prot_G01638
   prot_pool -> prot_G01638  (chloroplast)
   Genes: ATZin9_CG10650

498. usage_prot_G01639
   prot_pool -> prot_G01639  (chloroplast)
   Genes: ATZin9_CG11200

499. usage_prot_G01641
   prot_pool -> prot_G01641  (chloroplast)
   Genes: ATZin9_CG10240

500. usage_prot_G01643
   prot_pool -> prot_G01643  (chloroplast)
   Genes: ATZin9_CG11480

501. usage_prot_G01652
   prot_pool -> prot_G01652  (chloroplast)
   Genes: ATZin9_CG10930

502. usage_prot_G01653
   prot_pool -> prot_G01653  (chloroplast)
   Genes: ATZin9_CG10040

503. usage_prot_G01655
   prot_pool -> prot_G01655  (chloroplast)
   Genes: ATZin9_CG10620

504. usage_prot_G01658
   prot_pool -> prot_G01658  (chloroplast)
   Genes: ATZin9_CG10220

505. usage_prot_G01659
   prot_pool -> prot_G01659  (chloroplast)
   Genes: ATZin9_CG10730

506. usage_prot_G01661
   prot_pool -> prot_G01661  (chloroplast)
   Genes: ATZin9_CG10160

507. usage_prot_G01663
   prot_pool -> prot_G01663  (chloroplast)
   Genes: ATZin9_CG10860

508. usage_prot_G01668
   prot_pool -> prot_G01668  (chloroplast)
   Genes: ATZin9_CG10330

509. usage_prot_G01676
   prot_pool -> prot_G01676  (chloroplast)
   Genes: ATZin9_CG10460

510. usage_prot_G01680
   prot_pool -> prot_G01680  (chloroplast)
   Genes: ATZin9_CG10550

511. usage_prot_G01681
   prot_pool -> prot_G01681  (chloroplast)
   Genes: ATZin9_CG10940

512. usage_prot_G01684
   prot_pool -> prot_G01684  (chloroplast)
   Genes: ATZin9_CG10790

513. usage_prot_G01688
   prot_pool -> prot_G01688  (chloroplast)
   Genes: ATZin9_CG10200

514. usage_prot_G01689
   prot_pool -> prot_G01689  (chloroplast)
   Genes: ATZin9_CG10320

515. usage_prot_G01691
   prot_pool -> prot_G01691  (chloroplast)
   Genes: ATZin9_CG10270

516. usage_prot_G01693
   prot_pool -> prot_G01693  (chloroplast)
   Genes: ATZin9_CG10480

517. usage_prot_G01694
   prot_pool -> prot_G01694  (chloroplast)
   Genes: ATZin9_CG10720

518. usage_prot_G01696
   prot_pool -> prot_G01696  (chloroplast)
   Genes: ATZin9_CG10670

519. usage_prot_G01700
   prot_pool -> prot_G01700  (chloroplast)
   Genes: ATZin9_CG10600

520. usage_prot_G01704
   prot_pool -> prot_G01704  (chloroplast)
   Genes: ATZin9_CG10150

521. usage_prot_G01708
   prot_pool -> prot_G01708  (chloroplast)
   Genes: ATZin9_CG11110

522. usage_prot_G01709
   prot_pool -> prot_G01709  (chloroplast)
   Genes: ATZin9_CG11090

523. usage_prot_G01712
   prot_pool -> prot_G01712  (chloroplast)
   Genes: ATZin9_CG10740

524. usage_prot_O04921
   prot_pool -> prot_O04921  (chloroplast)
   Genes: At2g30390

525. usage_prot_O22229
   prot_pool -> prot_O22229  (chloroplast)
   Genes: At2g41680

526. usage_prot_O22682
   prot_pool -> prot_O22682  (chloroplast)
   Genes: At3g03630

527. usage_prot_O23141
   prot_pool -> prot_O23141  (chloroplast)
   Genes: At4g34710

528. usage_prot_O23247
   prot_pool -> prot_O23247  (chloroplast)
   Genes: At4g26300

529. usage_prot_O23324
   prot_pool -> prot_O23324  (chloroplast)
   Genes: At4g14680

530. usage_prot_O23553
   prot_pool -> prot_O23553  (chloroplast)
   Genes: At4g17090

531. usage_prot_O48593
   prot_pool -> prot_O48593  (chloroplast)
   Genes: At4g17300

532. usage_prot_O48741
   prot_pool -> prot_O48741  (chloroplast)
   Genes: At1g03630

533. usage_prot_O48782
   prot_pool -> prot_O48782  (chloroplast)
   Genes: At2g26670

534. usage_prot_O49196
   prot_pool -> prot_O49196  (chloroplast)
   Genes: At4g39940

535. usage_prot_O49203
   prot_pool -> prot_O49203  (chloroplast)
   Genes: At4g11010

536. usage_prot_O49675
   prot_pool -> prot_O49675  (chloroplast)
   Genes: At4g19170

537. R07510, EC 1.14.99.-
   15-cis-Phytoene + 2 Plastoquinone-9 + 0.213795 prot_O49675 -> 9,9'-dicis-zeta-Carotene + 2 Plastoquinol-9  (chloroplast)
   Genes: At4g19170
   Note: Imported from aragem model, gpr from Uniprot; Modified to account for stoichiometry; Mechanism unknown

538. usage_prot_O64903
   prot_pool -> prot_O64903  (chloroplast)
   Genes: At5g63310

539. usage_prot_O65572
   prot_pool -> prot_O65572  (chloroplast)
   Genes: At3g63520

540. R07510, EC 1.14.99.-
   15-cis-Phytoene + 2 Plastoquinone-9 + 0.625033 prot_O65572 -> 9,9'-dicis-zeta-Carotene + 2 Plastoquinol-9  (chloroplast)
   Genes: At3g63520
   Note: Imported from aragem model, gpr from Uniprot; Modified to account for stoichiometry; Mechanism unknown

541. usage_prot_O82392
   prot_pool -> prot_O82392  (chloroplast)
   Genes: At2g29630

542. usage_prot_P0DI07
   prot_pool -> prot_P0DI07  (chloroplast)
   Genes: At1g71920

543. usage_prot_P21218
   prot_pool -> prot_P21218  (chloroplast)
   Genes: At4g27440

544. usage_prot_P25853
   prot_pool -> prot_P25853  (chloroplast)
   Genes: At4g15210

545. usage_prot_P31166
   prot_pool -> prot_P31166  (chloroplast)
   Genes: At1g27450

546. usage_prot_P32068
   prot_pool -> prot_P32068  (chloroplast)
   Genes: At5g05730

547. usage_prot_P34802
   prot_pool -> prot_P34802  (chloroplast)
   Genes: At4g36810

548. usage_prot_P37271
   prot_pool -> prot_P37271  (chloroplast)
   Genes: At5g17230

549. geranylgeranyl-diphosphate:geranylgeranyl-diphosphate geranylgeranyltransferase, EC 2.5.1.32
   2 Geranylgeranyl_diphosphate + 248.688 prot_P37271 -> 2 Diphosphate, Pyrophosphate + all-trans-Phytoene  (chloroplast)
   Genes: At5g17230
   Note: Imported from aragem model, gpr from Uniprot

550. usage_prot_P42043
   prot_pool -> prot_P42043  (chloroplast)
   Genes: At5g26030

551. usage_prot_P46248
   prot_pool -> prot_P46248  (chloroplast)
   Genes: At4g31990

552. usage_prot_P46416
   prot_pool -> prot_P46416  (chloroplast)
   Genes: At5g27380

553. usage_prot_P46644
   prot_pool -> prot_P46644  (chloroplast)
   Genes: At5g11520

554. usage_prot_P47999
   prot_pool -> prot_P47999  (chloroplast)
   Genes: At2g43750

555. usage_prot_P52422
   prot_pool -> prot_P52422  (chloroplast)
   Genes: At1g31220

556. usage_prot_P53780
   prot_pool -> prot_P53780  (chloroplast)
   Genes: At3g57050

557. usage_prot_P55217
   prot_pool -> prot_P55217  (chloroplast)
   Genes: At3g01120

558. usage_prot_P55230
   prot_pool -> prot_P55230  (chloroplast)
   Genes: At1g27680

559. usage_prot_P56759
   prot_pool -> prot_P56759  (chloroplast)
   Genes: AtCg00130

560. usage_prot_P56761
   prot_pool -> prot_P56761  (chloroplast)
   Genes: AtCg00270

561. usage_prot_P56765
   prot_pool -> prot_P56765  (chloroplast)
   Genes: AtCg00500

562. usage_prot_P56768
   prot_pool -> prot_P56768  (chloroplast)
   Genes: AtCg00510

563. usage_prot_P56769
   prot_pool -> prot_P56769  (chloroplast)
   Genes: AtCg00630

564. usage_prot_P56779
   prot_pool -> prot_P56779  (chloroplast)
   Genes: AtCg00580

565. usage_prot_P56781
   prot_pool -> prot_P56781  (chloroplast)
   Genes: AtCg00550

566. usage_prot_P56782
   prot_pool -> prot_P56782  (chloroplast)
   Genes: AtCg00070

567. usage_prot_P56790
   prot_pool -> prot_P56790  (chloroplast)
   Genes: AtCg00300

568. usage_prot_P60129
   prot_pool -> prot_P60129  (chloroplast)
   Genes: AtCg00560

569. usage_prot_P61839
   prot_pool -> prot_P61839  (chloroplast)
   Genes: AtCg00690

570. usage_prot_P62090
   prot_pool -> prot_P62090  (chloroplast)
   Genes: AtCg01060

571. usage_prot_P62095
   prot_pool -> prot_P62095  (chloroplast)
   Genes: AtCg00570

572. usage_prot_P62100
   prot_pool -> prot_P62100  (chloroplast)
   Genes: AtCg00080

573. usage_prot_P62109
   prot_pool -> prot_P62109  (chloroplast)
   Genes: AtCg00220

574. usage_prot_P62113
   prot_pool -> prot_P62113  (chloroplast)
   Genes: AtCg00700

575. usage_prot_P93740
   prot_pool -> prot_P93740  (chloroplast)
   Genes: At2g42070

576. usage_prot_P93832
   prot_pool -> prot_P93832  (chloroplast)
   Genes: At1g80560

577. usage_prot_P93836
   prot_pool -> prot_P93836  (chloroplast)
   Genes: At1g06570

578. usage_prot_Q00917
   prot_pool -> prot_Q00917  (chloroplast)
   Genes: At5g49190

579. usage_prot_Q0WUA3
   prot_pool -> prot_Q0WUA3  (chloroplast)
   Genes: At1g60600

580. usage_prot_Q0WWW9
   prot_pool -> prot_Q0WWW9  (chloroplast)
   Genes: At5g59250

581. usage_prot_Q15KI9
   prot_pool -> prot_Q15KI9  (chloroplast)
   Genes: At1g68890/At1g68900

582. usage_prot_Q1ACB3
   prot_pool -> prot_Q1ACB3  (chloroplast)
   Genes: At3g11945

583. usage_prot_Q1H537
   prot_pool -> prot_Q1H537  (chloroplast)
   Genes: At5g18660

584. usage_prot_Q38802
   prot_pool -> prot_Q38802  (chloroplast)
   Genes: At4g02780

585. usage_prot_Q38814
   prot_pool -> prot_Q38814  (chloroplast)
   Genes: At5g54770

586. usage_prot_Q38932
   prot_pool -> prot_Q38932  (chloroplast)
   Genes: At5g57030

587. usage_prot_Q38933
   prot_pool -> prot_Q38933  (chloroplast)
   Genes: At3g10230

588. usage_prot_Q39101
   prot_pool -> prot_Q39101  (chloroplast)
   Genes: At5g01600

589. usage_prot_Q39249
   prot_pool -> prot_Q39249  (chloroplast)
   Genes: At1g08550

590. violaxanthin:ascorbate oxidoreductase, EC 1.23.5.1
   2 Ascorbate + Violaxanthin + 0.0157742 prot_Q39249 -> 2 H2O, water + 2 Dehydroascorbate + Zeaxanthin  (chloroplast)
   Genes: At1g08550
   Note: Imported from aragem model, gpr from Uniprot

591. usage_prot_Q3ED65
   prot_pool -> prot_Q3ED65  (chloroplast)
   Genes: At1g23360

592. usage_prot_Q3KTM0
   prot_pool -> prot_Q3KTM0  (chloroplast)
   Genes: At5g49740

593. Fe2+:NAD+ oxidoreductase;, EC 1.16.1.7
   NADH + 2 Fe3+ + 1.73099 prot_Q3KTM0 -> H+, proton + 2 Fe2+ + NAD+  (chloroplast)
   Genes: At5g49740
   Note: Imported from aragem model, gpr from Uniprot

594. usage_prot_Q42536
   prot_pool -> prot_Q42536  (chloroplast)
   Genes: At5g54190

595. usage_prot_Q42561
   prot_pool -> prot_Q42561  (chloroplast)
   Genes: At3g25110

596. usage_prot_Q42601
   prot_pool -> prot_Q42601  (chloroplast)
   Genes: At1g29900

597. usage_prot_Q43295
   prot_pool -> prot_Q43295  (chloroplast)
   Genes: At2g14750

598. usage_prot_Q43870
   prot_pool -> prot_Q43870  (chloroplast)
   Genes: At1g19920

599. usage_prot_Q56X52
   prot_pool -> prot_Q56X52  (chloroplast)
   Genes: At4g22260

600. usage_prot_Q56Y42
   prot_pool -> prot_Q56Y42  (chloroplast)
   Genes: At5g53580

601. usage_prot_Q5M731
   prot_pool -> prot_Q5M731  (chloroplast)
   Genes: At1g22940

602. usage_prot_Q66WT5
   prot_pool -> prot_Q66WT5  (chloroplast)
   Genes: At4g11910

603. usage_prot_Q6NPM8
   prot_pool -> prot_Q6NPM8  (chloroplast)
   Genes: At4g39120

604. usage_prot_Q76FS5
   prot_pool -> prot_Q76FS5  (chloroplast)
   Genes: At1g17050

605. usage_prot_Q7X9V3
   prot_pool -> prot_Q7X9V3  (chloroplast)
   Genes: At1g32070

606. usage_prot_Q7XA78
   prot_pool -> prot_Q7XA78  (chloroplast)
   Genes: At1g03055

607. usage_prot_Q7XJM2
   prot_pool -> prot_Q7XJM2  (chloroplast)
   Genes: At2g44990

608. usage_prot_Q84JF0
   prot_pool -> prot_Q84JF0  (chloroplast)
   Genes: At5g67520

609. usage_prot_Q84JF4
   prot_pool -> prot_Q84JF4  (chloroplast)
   Genes: At2g22910

610. usage_prot_Q84R11
   prot_pool -> prot_Q84R11  (chloroplast)
   Genes: At3g17470

611. usage_prot_Q84UV0
   prot_pool -> prot_Q84UV0  (chloroplast)
   Genes: At1g61680

612. usage_prot_Q8GUN2
   prot_pool -> prot_Q8GUN2  (chloroplast)
   Genes: At3g56490

613. usage_prot_Q8GXR9
   prot_pool -> prot_Q8GXR9  (chloroplast)
   Genes: At5g08740

614. usage_prot_Q8L493
   prot_pool -> prot_Q8L493  (chloroplast)
   Genes: At5g57850

615. usage_prot_Q8L785
   prot_pool -> prot_Q8L785  (chloroplast)
   Genes: At3g48110

616. usage_prot_Q8LAH8
   prot_pool -> prot_Q8LAH8  (chloroplast)
   Genes: At4g23900

617. usage_prot_Q8LDU4
   prot_pool -> prot_Q8LDU4  (chloroplast)
   Genes: At4g37000

618. usage_prot_Q8LE52
   prot_pool -> prot_Q8LE52  (chloroplast)
   Genes: At5g16710

619. usage_prot_Q8RUF8
   prot_pool -> prot_Q8RUF8  (chloroplast)
   Genes: At5g12040

620. usage_prot_Q8RWT8
   prot_pool -> prot_Q8RWT8  (chloroplast)
   Genes: At1g11870

621. usage_prot_Q8RX72
   prot_pool -> prot_Q8RX72  (chloroplast)
   Genes: At4g30910

622. usage_prot_Q8RXE9
   prot_pool -> prot_Q8RXE9  (chloroplast)
   Genes: At2g25840

623. usage_prot_Q8RXK8
   prot_pool -> prot_Q8RXK8  (chloroplast)
   Genes: At5g49030

624. usage_prot_Q8RYE9
   prot_pool -> prot_Q8RYE9  (chloroplast)
   Genes: At2g33255

625. usage_prot_Q8S948
   prot_pool -> prot_Q8S948  (chloroplast)
   Genes: At1g78510

626. usage_prot_Q8VWJ1
   prot_pool -> prot_Q8VWJ1  (chloroplast)
   Genes: At2g18950

627. usage_prot_Q8VY26
   prot_pool -> prot_Q8VY26  (chloroplast)
   Genes: At4g32810

628. usage_prot_Q8VY77
   prot_pool -> prot_Q8VY77  (chloroplast)
   Genes: At1g27695

629. usage_prot_Q8VYJ1
   prot_pool -> prot_Q8VYJ1  (chloroplast)
   Genes: At1g30520

630. usage_prot_Q8VYW2
   prot_pool -> prot_Q8VYW2  (chloroplast)
   Genes: At5g18670

631. usage_prot_Q8W033
   prot_pool -> prot_Q8W033  (chloroplast)
   Genes: At4g34240

632. usage_prot_Q8W593
   prot_pool -> prot_Q8W593  (chloroplast)
   Genes: At1g67280

633. usage_prot_Q93Z53
   prot_pool -> prot_Q93Z53  (chloroplast)
   Genes: At1g32440

634. usage_prot_Q944P7
   prot_pool -> prot_Q944P7  (chloroplast)
   Genes: At4g30920

635. usage_prot_Q94A82
   prot_pool -> prot_Q94A82  (chloroplast)
   Genes: At5g20070

636. usage_prot_Q94AF2
   prot_pool -> prot_Q94AF2  (chloroplast)
   Genes: At5g19150

637. usage_prot_Q94F00
   prot_pool -> prot_Q94F00  (chloroplast)
   Genes: At1g31190

638. usage_prot_Q94FY7
   prot_pool -> prot_Q94FY7  (chloroplast)
   Genes: At4g32770

639. usage_prot_Q94JM2
   prot_pool -> prot_Q94JM2  (chloroplast)
   Genes: At3g06200

640. usage_prot_Q9C524
   prot_pool -> prot_Q9C524  (chloroplast)
   Genes: At1g66430

641. usage_prot_Q9C5U8
   prot_pool -> prot_Q9C5U8  (chloroplast)
   Genes: At5g63890

642. usage_prot_Q9C666
   prot_pool -> prot_Q9C666  (chloroplast)
   Genes: At1g26220

643. usage_prot_Q9C9L4
   prot_pool -> prot_Q9C9L4  (chloroplast)
   Genes: At1g69720

644. usage_prot_Q9CA67
   prot_pool -> prot_Q9CA67  (chloroplast)
   Genes: At1g74470

645. usage_prot_Q9FFC7
   prot_pool -> prot_Q9FFC7  (chloroplast)
   Genes: At5g22800

646. usage_prot_Q9FK88
   prot_pool -> prot_Q9FK88  (chloroplast)
   Genes: At5g22510

647. usage_prot_Q9FKS0
   prot_pool -> prot_Q9FKS0  (chloroplast)
   Genes: At5g40870

648. usage_prot_Q9FLW9
   prot_pool -> prot_Q9FLW9  (chloroplast)
   Genes: At5g52920

649. usage_prot_Q9FMT1
   prot_pool -> prot_Q9FMT1  (chloroplast)
   Genes: At5g14200

650. usage_prot_Q9FN41
   prot_pool -> prot_Q9FN41  (chloroplast)
   Genes: At5g53850

651. usage_prot_Q9FYC2
   prot_pool -> prot_Q9FYC2  (chloroplast)
   Genes: At3g44880

652. usage_prot_Q9FYR6
   prot_pool -> prot_Q9FYR6  (chloroplast)
   Genes: At5g52520

653. usage_prot_Q9LHR4
   prot_pool -> prot_Q9LHR4  (chloroplast)
   Genes: At3g32040

654. usage_prot_Q9LI77
   prot_pool -> prot_Q9LI77  (chloroplast)
   Genes: At3g25660

655. usage_prot_Q9LIA0
   prot_pool -> prot_Q9LIA0  (chloroplast)
   Genes: At3g29430

656. usage_prot_Q9LIK0
   prot_pool -> prot_Q9LIK0  (chloroplast)
   Genes: At3g22960

657. usage_prot_Q9LIK9
   prot_pool -> prot_Q9LIK9  (chloroplast)
   Genes: At3g22890

658. usage_prot_Q9LJE2
   prot_pool -> prot_Q9LJE2  (chloroplast)
   Genes: At3g13490

659. usage_prot_Q9LK34
   prot_pool -> prot_Q9LK34  (chloroplast)
   Genes: At3g27190

660. usage_prot_Q9LMR3
   prot_pool -> prot_Q9LMR3  (chloroplast)
   Genes: At1g15710

661. usage_prot_Q9LQC0
   prot_pool -> prot_Q9LQC0  (chloroplast)
   Genes: At1g58300

662. usage_prot_Q9LRR0
   prot_pool -> prot_Q9LRR0  (chloroplast)
   Genes: At3g14510

663. usage_prot_Q9LSA9
   prot_pool -> prot_Q9LSA9  (chloroplast)
   Genes: At3g18680

664. usage_prot_Q9LTX3
   prot_pool -> prot_Q9LTX3  (chloroplast)
   Genes: At5g49970

665. usage_prot_Q9LUD9
   prot_pool -> prot_Q9LUD9  (chloroplast)
   Genes: At3g14550

666. usage_prot_Q9LUE1
   prot_pool -> prot_Q9LUE1  (chloroplast)
   Genes: At3g14530

667. usage_prot_Q9LV03
   prot_pool -> prot_Q9LV03  (chloroplast)
   Genes: At5g53460

668. usage_prot_Q9LVI9
   prot_pool -> prot_Q9LVI9  (chloroplast)
   Genes: At3g17810

669. usage_prot_Q9LVJ3
   prot_pool -> prot_Q9LVJ3  (chloroplast)
   Genes: At3g14050

670. usage_prot_Q9LY74
   prot_pool -> prot_Q9LY74  (chloroplast)
   Genes: At3g63410

671. usage_prot_Q9LYN2
   prot_pool -> prot_Q9LYN2  (chloroplast)
   Genes: At3g56090

672. usage_prot_Q9M2T9
   prot_pool -> prot_Q9M2T9  (chloroplast)
   Genes: At3g55400

673. usage_prot_Q9M336
   prot_pool -> prot_Q9M336  (chloroplast)
   Genes: At3g53900

674. usage_prot_Q9M591
   prot_pool -> prot_Q9M591  (chloroplast)
   Genes: At3g56940

675. usage_prot_Q9M876
   prot_pool -> prot_Q9M876  (chloroplast)
   Genes: At3g02660

676. usage_prot_Q9M903
   prot_pool -> prot_Q9M903  (chloroplast)
   Genes: At3g06960

677. usage_prot_Q9M9V6
   prot_pool -> prot_Q9M9V6  (chloroplast)
   Genes: At1g18870

678. usage_prot_Q9M9Y8
   prot_pool -> prot_Q9M9Y8  (chloroplast)
   Genes: At1g06820

679. usage_prot_Q9S756
   prot_pool -> prot_Q9S756  (chloroplast)
   Genes: At2g40300

680. usage_prot_Q9S795
   prot_pool -> prot_Q9S795  (chloroplast)
   Genes: At1g74920

681. usage_prot_Q9S7D8
   prot_pool -> prot_Q9S7D8  (chloroplast)
   Genes: At5g43780

682. usage_prot_Q9S7H8
   prot_pool -> prot_Q9S7H8  (chloroplast)
   Genes: At1g74710

683. usage_prot_Q9SA14
   prot_pool -> prot_Q9SA14  (chloroplast)
   Genes: At1g31180

684. usage_prot_Q9SAC0
   prot_pool -> prot_Q9SAC0  (chloroplast)
   Genes: At1g10830

685. usage_prot_Q9SAK2
   prot_pool -> prot_Q9SAK2  (chloroplast)
   Genes: At1g79460

686. usage_prot_Q9SCY0
   prot_pool -> prot_Q9SCY0  (chloroplast)
   Genes: At5g51820

687. usage_prot_Q9SD76
   prot_pool -> prot_Q9SD76  (chloroplast)
   Genes: At3g46970

688. usage_prot_Q9SI64
   prot_pool -> prot_Q9SI64  (chloroplast)
   Genes: At2g16500

689. usage_prot_Q9SIE1
   prot_pool -> prot_Q9SIE1  (chloroplast)
   Genes: At2g22250

690. usage_prot_Q9SJ89
   prot_pool -> prot_Q9SJ89  (chloroplast)
   Genes: At2g04700

691. usage_prot_Q9SLA8
   prot_pool -> prot_Q9SLA8  (chloroplast)
   Genes: At2g05990

692. usage_prot_Q9SNY3
   prot_pool -> prot_Q9SNY3  (chloroplast)
   Genes: At5g66280

693. usage_prot_Q9SR43
   prot_pool -> prot_Q9SR43  (chloroplast)
   Genes: At3g09150

694. usage_prot_Q9SRL5
   prot_pool -> prot_Q9SRL5  (chloroplast)
   Genes: At3g11050

695. usage_prot_Q9SV64
   prot_pool -> prot_Q9SV64  (chloroplast)
   Genes: At4g13050

696. usage_prot_Q9SV68
   prot_pool -> prot_Q9SV68  (chloroplast)
   Genes: At4g13010

697. usage_prot_Q9SYH1
   prot_pool -> prot_Q9SYH1  (chloroplast)
   Genes: At1g54130

698. usage_prot_Q9SZ54
   prot_pool -> prot_Q9SZ54  (chloroplast)
   Genes: At4g31870

699. usage_prot_Q9SZ63
   prot_pool -> prot_Q9SZ63  (chloroplast)
   Genes: At4g11980

700. usage_prot_Q9SZR0
   prot_pool -> prot_Q9SZR0  (chloroplast)
   Genes: At4g29890

701. usage_prot_Q9ZPF5
   prot_pool -> prot_Q9ZPF5  (chloroplast)
   Genes: At4g08870

702. usage_prot_Q9ZSK1
   prot_pool -> prot_Q9ZSK1  (chloroplast)
   Genes: At1g64970

703. usage_prot_Q9ZU77
   prot_pool -> prot_Q9ZU77  (chloroplast)
   Genes: At2g18620

704. usage_prot_Q9ZUC1
   prot_pool -> prot_Q9ZUC1  (chloroplast)
   Genes: At1g23740

705. usage_prot_Q9ZUR7
   prot_pool -> prot_Q9ZUR7  (chloroplast)
   Genes: At2g37500

706. usage_prot_standard
   prot_pool -> prot_standard  (chloroplast)
   Genes: std

707. valine:(S)-3-methyl-2-oxopentanoate aminotransferase, EC 2.6.1.32
   L-Valine + (S)-3-Methyl-2-oxopentanoic acid + 0.447453 prot_standard -> H+, proton + L-Isoleucine + 3-Methyl-2-oxobutanoate  (chloroplast)
   Note: Evidence and GPR from Uniprot or BRENDA

708. FADH2:NAD+ oxidoreductase, EC 1.5.1.36, 1.5.1.37, 1.5.1.45
   FADH2 + NAD+ + 0.447453 prot_standard -> NADH + FAD; Flavin adenine dinucleotide + H+, proton  (chloroplast)
   Note: Added for modeling purpose. Some way of activating FAD must be present